One subsystem of Model Exported from COBRA Toolbox (LucianaMartins26/DielModels), a genome-scale metabolic model of an organism or community that the file does not name: 9 reactions and 21 genes.
The model file names no subsystems; reactions are grouped by the subsystem or pathway that their identifiers have in BiGG, VMH, KEGG or MetaCyc, so a group may be only a fragment of its pathway.

1. R05916_c
   UDP_N_acetyl_D_glucosamine + 1_Phosphatidyl_D_myo_inositol ⇌ UDP + (GlcNAc)1(Ino-P)1  (cytosol)
   Genes: 102597609 or 102590580 or (102593563 and 102602237) or 102602534 or (102581991 and 102582663) or (102584062 and 102586050)

2. R05917
   H2O + (GlcNAc)1(Ino-P)1 ⇌ Acetate + (GlcN)1(Ino-P)1  (cytosol)
   Genes: 102587734 and 102587610

3. R05918_c
   Palmitoyl_CoA + (GlcN)1(Ino-P)1 ⇌ CoA + (GlcN)1(Ino(acyl)-P)1  (cytosol)
   Genes: 102600940

4. R05919_c
   (GlcN)1(Ino(acyl)-P)1 + Dolichyl phosphate D_mannose ⇌ (GlcN)1(Ino(acyl)-P)1(Man)1 + Dolichyl phosphate  (cytosol)
   Genes: 102581482 or 102580422

5. R05921
   Dolichyl phosphate D_mannose + (GlcN)1(Ino(acyl)-P)1(Man)1(EtN)1(P)1 ⇌ Dolichyl phosphate + (GlcN)1(Ino(acyl)-P)1(Man)2(EtN)1(P)1  (cytosol)
   Genes: 102605992

6. R05922_c
   Dolichyl phosphate D_mannose + (GlcN)1(Ino(acyl)-P)1(Man)2(EtN)1(P)1 ⇌ Dolichyl phosphate + (GlcN)1(Ino(acyl)-P)1(Man)3(EtN)1(P)1  (cytosol)
   Genes: 102588538

7. R08107
   (GlcN)1(Ino(acyl)-P)1(Man)3(EtN)1(P)1 + Phosphatidylethanolamine ⇌ Diacylglycerol + (GlcN)1(Ino(acyl)-P)1(Man)3(EtN)2(P)2  (cytosol)
   Genes: (102585809 and 102589397) or 102595821

8. R05920
   (GlcN)1(Ino(acyl)-P)1(Man)1 + Phosphatidylethanolamine ⇌ (GlcN)1(Ino(acyl)-P)1(Man)1(EtN)1(P)1 + 1,2_Diacyl_sn_glycerol  (cytosol)
   Genes: 102581340

9. R05924
   Phosphatidylethanolamine + (GlcN)1(Ino(acyl)-P)1(Man)4(EtN)2(P)2 → Diacylglycerol + (GlcN)1(Ino(acyl)-P)1(Man)4(EtN)3(P)3  (cytosol)
   Genes: (102585809 and 102589397) or 102578451

Genes: 102597609, 102590580, 102593563, 102602237, 102602534, 102581991, 102582663, 102584062, 102586050, 102587734, 102587610, 102600940, 102581482, 102580422, 102605992, 102588538, 102585809, 102589397, 102595821, 102581340, 102578451

Subsystem: Glycosylphosphatidylinositol (GPI)-anchor biosynthesis